Cofactor biosynthesis: Thiamine (B1) in Acidaminococcus intestini
Subsystem of Acidaminococcus intestini RyC MR95 (petemeng/metagenomics-best-practices), a genome-scale metabolic model of Acidaminococcus intestini. It holds 3 reactions and 3 genes.
The model file names no subsystems; reactions are grouped by the subsystem or pathway that their identifiers have in BiGG, VMH, KEGG or MetaCyc, so a group may be only a fragment of its pathway.

- 5-amino-1-(5-phospho-D-ribosyl)imidazole + S-Adenosyl-L-methionine -> 4-Amino-2-methyl-5-phosphomethylpyrimidine + carbon monoxide + 5-Deoxyadenosine + Formate + 2 H+ + L-methionine in the cytosol. 4-amino-2-methyl-5-phosphomethylpyrimidine synthetase, encoded by 568816.4.52_16.peg.
- 1-deoxy-D-xylulose 5-phosphate + Iminoglycine + Thiocarboxy-[ThiS protein] <-> 2-[(2R,5Z)-2-Carboxy-4-methylthiazol-5(2H)-ylidene]ethyl phosphate + 2 H2O + H+ + [ThiS protein] in the cytosol. Thiazole synthase, encoded by 568816.4.2034.peg.
- 2-Methyl-4-amino-5-hydroxymethylpyrimidine diphosphate + 4-Methyl-5-[2-(phosphonooxy)ethyl]-1,3-thiazole-2-carboxylate + 2 H+ <-> CO2 + Diphosphate + Thiamin monophosphate in the cytosol. Thiamine-phosphate diphosphorylase, encoded by 568816.4.384_5.peg.